A KEGG organism pathway
Organism: Sphingomonas sp. So64.6b (Prokaryotes > Bacteria > Alphaproteobacteria > Sphingomonas)
Genes are placed on KEGG's reference pathway by orthology. The organism may not use every step.
Only part of this genome's gene assignments is listed here.

Reactions
  UDP-N-acetyl-alpha-D-glucosamine => UDP-N-acetyl-3-(1-carboxyvinyl)-D-glucosamine. Phosphoenolpyruvate + UDP-N-acetyl-alpha-D-glucosamine <=> UDP-N-acetyl-3-(1-carboxyvinyl)-D-glucosamine + Orthophosphate (R00660, EC 2.5.1.7). Catalysed by UDP-N-acetylglucosamine 1-carboxyvinyltransferase: murA (G4G27_18060).
  UDP-N-acetylmuramoyl-L-alanine => UDP-N-acetylmuramoyl-L-alanyl-D-glutamate. ATP + UDP-N-acetylmuramoyl-L-alanine + D-Glutamate <=> ADP + Orthophosphate + UDP-N-acetylmuramoyl-L-alanyl-D-glutamate (R02783, EC 6.3.2.9). Catalysed by UDP-N-acetylmuramoylalanine--D-glutamate ligase: murD (G4G27_03140).
  MurAc(oyl-L-Ala-D-gamma-Glu-L-Lys-D-Ala-D-Ala)-diphospho-undecaprenol => Undecaprenyl-diphospho-N-acetylmuramoyl-(N-acetylglucosamine)-L-alanyl-gamma-D-glutamyl-L-lysyl-D-alanyl-D-alanine. MurAc(oyl-L-Ala-D-gamma-Glu-L-Lys-D-Ala-D-Ala)-diphospho-undecaprenol + UDP-N-acetyl-alpha-D-glucosamine <=> Undecaprenyl-diphospho-N-acetylmuramoyl-(N-acetylglucosamine)-L-alanyl-gamma-D-glutamyl-L-lysyl-D-alanyl-D-alanine + UDP (R05662, EC 2.4.1.227). Catalysed by UDP-N-acetylglucosamine--N-acetylmuramyl-(pentapeptide) pyrophosphoryl-undecaprenol N-acetylglucosamine transferase: murG (G4G27_03150).
  Undecaprenyl-diphospho-N-acetylmuramoyl-L-alanyl-D-glutamyl-meso-2,6-diaminopimeloyl-D-alanyl-D-alanine => Undecaprenyl-diphospho-N-acetylmuramoyl-(N-acetylglucosamine)-L-alanyl-D-glutamyl-meso-2,6-diaminopimeloyl-D-alanyl-D-alanine. Undecaprenyl-diphospho-N-acetylmuramoyl-L-alanyl-D-glutamyl-meso-2,6-diaminopimeloyl-D-alanyl-D-alanine + UDP-N-acetyl-alpha-D-glucosamine <=> Undecaprenyl-diphospho-N-acetylmuramoyl-(N-acetylglucosamine)-L-alanyl-D-glutamyl-meso-2,6-diaminopimeloyl-D-alanyl-D-alanine + UDP (R05032, EC 2.4.1.227). Catalysed by UDP-N-acetylglucosamine--N-acetylmuramyl-(pentapeptide) pyrophosphoryl-undecaprenol N-acetylglucosamine transferase: murG.

Other genes on the map
  mtgA (G4G27_08755): peptidoglycan glycosyltransferase [K03814; EC 2.4.99.28]
  G4G27_13630: penicillin-binding protein [K05366; EC 2.4.99.28, 3.4.16.4]
  pbpC (G4G27_18880): penicillin-binding protein 1C [K05367; EC 2.4.99.28]
  mrdA (G4G27_07305): penicillin-binding protein 2 [K05515; EC 3.4.16.4]
  rodA (G4G27_07300): peptidoglycan glycosyltransferase [K05837; EC 2.4.99.28]
  G4G27_07850: D-alanyl-D-alanine carboxypeptidase [K07258; EC 3.4.16.4]

The pathway described above: Peptidoglycan biosynthesis - Sphingomonas sp. So64.6b
KEGG pathway spso00550
Class: Metabolism > Glycan biosynthesis and metabolism

Peptidoglycan is a macromolecule made of long aminosugar strands cross-linked by short peptides. It forms the cell wall in bacteria surrounding the cytoplasmic membrane. The glycan strands are typically comprised of repeating N-acetylglucosamine (GlcNAc) and N-acetylmuramic acid (MurNAc) disaccharides. Each MurNAc is linked to a peptide of three to five amino acid residues. Disaccharide subunits are first assembled on the cytoplasmic side of the bacterial membrane on a polyisoprenoid anchor (lipid I and II). Polymerization of disaccharide subunits by transglycosylases and cross-linking of glycan strands by transpeptidases occur on the other side of the membrane. Bacterial cell wall biosynthesis inhibitors form a major class of antibiotics.
